Purine Metabolism in an organism or community that the file does not name
Subsystem of iGR385 (RLChang-Lab/iGR384-LGG), a genome-scale metabolic model of an organism or community that the file does not name. It holds 5 reactions and 4 genes.

- 5-amino-1-(5-phospho-D-ribosyl)imidazole-4-carboxylate + H+ => 5-amino-1-(5-phospho-D-ribosyl)imidazole + CO2 in the cytosol. 5aizc decarboxylase (EC 4.1.1.21), no gene assigned.
- AMP + Diphosphate => Adenine + 5-Phospho-alpha-D-ribose 1-diphosphate in the cytosol. AMP:pyrophosphate phosphoribosyltransferase Purine metabolism EC:2.4.2.7, encoded by A0A7S7JH44 or C7TCL3.
- Formate + GTP + H+ => CO2 + DGTP + H2O in the cytosol. GTP + Formate => dGTP + CO2 + H2O, encoded by A0A7S7JF88.
- ATP + Formate + H+ => CO2 + DATP + H2O in the cytosol. ATP + Formate => dATP + CO2 + H2O, encoded by A0A7S7JF88.
- H+ + Phosphate + Guanosine 3,5-bis(diphosphate) <=> Guanosine 3-diphosphate 5-triphosphate + H2O in the cytosol. Guanosine 3'-diphosphate 5'-triphosphate 5'-phosphohydrolase (EC 3.6.1.11, 3.6.1.40), encoded by A0A7S7FR45. gene identified during dm57 curation

Genes: A0A7S7JH44, C7TCL3, A0A7S7JF88, A0A7S7FR45